alpha-Linolenic acid metabolism - Mycobacterium tuberculosis CCDC5079
KEGG pathway mte00592
Organism: Mycobacterium tuberculosis CCDC5079 (Prokaryotes > Bacteria > Actinomycetota > Mycobacterium)
The steps and any description are KEGG's general ones. This genome's genes are matched to them by orthology.
Class: Metabolism > Lipid metabolism

[Reactions]
- 3-Oxo-OPC8-CoA => OPC6-CoA. OPC6-CoA + Acetyl-CoA <=> CoA + 3-Oxo-OPC8-CoA (R07891, EC 2.3.1.16). Catalysed by acetyl-CoA acyltransferase: CCDC5079_2559.
- 3-Oxo-OPC6-CoA => OPC4-CoA. OPC4-CoA + Acetyl-CoA <=> CoA + 3-Oxo-OPC6-CoA (R07895, EC 2.3.1.16). Catalysed by acetyl-CoA acyltransferase: CCDC5079_2559.
- 3-Oxo-OPC4-CoA => (+)-7-Isojasmonic acid CoA. (+)-7-Isojasmonic acid CoA + Acetyl-CoA <=> CoA + 3-Oxo-OPC4-CoA (R07899, EC 2.3.1.16). Catalysed by acetyl-CoA acyltransferase: CCDC5079_2559.
